One subsystem of iJO1366_AC (Don86/mlardelli-zfin), a genome-scale metabolic model of Escherichia coli str. K-12 substr. MG1655: 15 reactions and 15 genes.

1. homoserine O-succinyltransferase, EC 2.3.1.46
   L-Homoserine + Succinyl-CoA -> CoA + O-Succinyl-L-homoserine  (cytosol)
   Genes: metA [b4013]

2. O-succinylhomoserine lyase (L-cysteine), EC 4.2.99.9
   L-Cysteine + O-Succinyl-L-homoserine -> L-Cystathionine + H+ + Succinate  (cytosol)
   Genes: metB [b3939]

3. cystathionine b-lyase, EC 4.4.1.8
   L-Cystathionine + H2O -> L-Homocysteine + Ammonium + Pyruvate  (cytosol)
   Genes: malY [b1622] or metC [b3008]

4. homocysteine S-methyltransferase, EC 2.1.1.10
   S-Adenosyl-L-methionine + L-Homocysteine -> S-Adenosyl-L-homocysteine + H+ + L-Methionine  (cytosol)
   Genes: mmuM [b0261]

5. S-adenosylhomocysteine nucleosidase, EC 3.2.2.9
   S-Adenosyl-L-homocysteine + H2O -> Adenine + S-Ribosyl-L-homocysteine  (cytosol)
   Genes: mtn [b0159]

6. S-ribosylhomocysteine cleavage enzyme, EC 4.4.1.21
   S-Ribosyl-L-homocysteine -> 4,5-dihydroxy-2,3-pentanedione + L-Homocysteine  (cytosol)
   Genes: luxS [b2687]

7. 4,5-dihydroxy-2,3-pentanedione cyclization (spontaneous)
   4,5-dihydroxy-2,3-pentanedione -> (2R,4S)-2-methyl-2,4-dihydroxydihydrofuran-3-one  (cytosol)
   Genes: none (spontaneous)

8. (2R,4S)-2-methyl-2,3,3,4-tetrahydroxytetrahydrofuran synthesis (spontaneous)
   H2O + (2R,4S)-2-methyl-2,4-dihydroxydihydrofuran-3-one -> (2R,4S)-2-methyl-2,3,3,4-tetrahydroxytetrahydrofuran  (cytosol)
   Genes: none (spontaneous)

9. Homocysteine Methyltransferase, EC 2.1.1.10
   L-Homocysteine + S-Methyl-L-methionine -> H+ + 2 L-Methionine  (cytosol)
   Genes: mmuM [b0261]

10. methionine adenosyltransferase, EC 2.5.1.6
   ATP + H2O + L-Methionine -> S-Adenosyl-L-methionine + Phosphate + Diphosphate  (cytosol)
   Genes: metK [b2942]

11. methionine oxidation (spontaneous)
   Hydrogen peroxide + L-Methionine -> H2O + L-Methionine Sulfoxide  (cytosol)
   Genes: none (spontaneous)

12. L-methionine-S-oxide reductase, EC 1.8.4.5
   L-Methionine Sulfoxide + Reduced thioredoxin -> H2O + L-Methionine + Oxidized thioredoxin  (cytosol)
   Genes: (msrA [b4219] and trxC [b2582]) or (msrA [b4219] and trxA [b3781]) or (bisC [b3551] and trxC [b2582]) or (bisC [b3551] and trxA [b3781])

13. methionine oxidation 2 (spontaneous)
   Hydrogen peroxide + L-Methionine -> H2O + L-methionine-R-sulfoxide  (cytosol)
   Genes: none (spontaneous)

14. L-methionine-R-sulfoxide reductase, EC 1.8.4.14
   L-methionine-R-sulfoxide + Reduced thioredoxin -> H2O + L-Methionine + Oxidized thioredoxin  (cytosol)
   Genes: (msrB [b1778] and trxC [b2582]) or (msrB [b1778] and trxA [b3781])

15. methionine synthase, EC 2.1.1.13
   5-Methyltetrahydrofolate + L-Homocysteine -> H+ + L-Methionine + 5,6,7,8-Tetrahydrofolate  (cytosol)
   Genes: metH [b4019] or metE [b3829]

Subsystem: Methionine Metabolism